One subsystem of GCA_001314995.1 (dienerlab/2026_strain_course), a genome-scale metabolic model of an organism or community that the file does not name: 4 reactions and 1 gene.

1. 1D-myo-inositol-3-phosphate lyase (isomerizing), EC 5.5.1.4
   D-glucose-6-phosphate ⇌ Inositol 3-phosphate  (cytosol)
   Genes: CP012938_1_1581
   KEGG R07324; MetaNetX MNXR101575

2. 1D-myo-inositol-3-phosphate lyase (isomerizing), EC 5.5.1.4
   6-O-phosphonato-alpha-D-glucopyranose ⇌ Inositol 3-phosphate  (cytosol)
   Genes: CP012938_1_1581

3. 1D-myo-inositol-3-phosphate lyase (isomerizing), EC 5.5.1.4
   beta-D-Glucose 6-phosphate ⇌ Inositol 3-phosphate  (cytosol)
   Genes: CP012938_1_1581

4. myo-Inositol Synthesis, EC 5.5.1.4
   H2O + D-glucose-6-phosphate → Phosphate + L-Inositol  (cytosol)
   Genes: CP012938_1_1581

Subsystem: mycothiol biosynthesis